AGORA2 Streptococcus pneumoniae MNZ11b: Pentose and glucuronate interconversions
Organism: Streptococcus pneumoniae MNZ11b
6 reactions and 4 genes.

- L-arabinitol + NADP+ <-> L-arabinose + H+ + NADPH in the cytosol. L-arabinitol:NADP oxidoreductase (EC 1.1.1.21), encoded by SP3UMMC_RS0109750. MetaNetX MNXR757.
- L-arabinose <-> L-Ribulose in the cytosol. L-arabinose isomerase (EC 5.3.1.4), no gene assigned. MetaNetX MNXR5440.
- 2-Dehydro-3-deoxy-D-gluconate + ATP -> 2-Dehydro-3-deoxy-D-gluconate 6-phosphate + ADP + H+ in the cytosol. 2-dehydro-3-deoxygluconokinase (EC 2.7.1.178, 2.7.1.45), encoded by SP3UMMC_RS0104510.
- L-Ribulose 5-phosphate <-> L-Xylulose 5-phosphate in the cytosol. L-ribulose-5-phosphate 3-epimerase (EC 5.1.3.22, 5.-.-.-), encoded by 1315307.3.211_38.peg. MetaNetX MNXR5347.
- L-Ribulose 5-phosphate <-> D-xylulose 5-phosphate(2-) in the cytosol. L-ribulose-phosphate 4-epimerase (EC 5.1.3.4), encoded by SP3UMMC_RS0100750. MetaNetX MNXR4588.
- aldehydo-D-xylose <-> D-xylulose in the cytosol. xylose isomerase (EC 5.3.1.5), no gene assigned. MetaNetX MNXR93714.